MetaCyc:jasmonic acid biosynthesis in an organism or community that the file does not name
Subsystem of Model Exported from COBRA Toolbox (emilpaulitz/PCM), a genome-scale metabolic model of an organism or community that the file does not name. It holds 7 reactions and 7 genes.

- O2, oxygen [chloroplast] + [FA0101] FA 18:3(9Z,12Z,15Z) [chloroplastMembrane] + 0.381432 prot_G00212 [chloroplast] => [FA0200] FA 18:3;O2 [(9Z,11E,15Z)-(13S)-Hydroperoxyoctadeca-9,11,15-trienoate] [chloroplastMembrane]. 13-lipoperoxidase (EC 1.13.11.12), encoded by ATAre_2_1G59750.
- [FA0200] FA 18:3;O2 [(9Z,11E,15Z)-(13S)-Hydroperoxyoctadeca-9,11,15-trienoate] [chloroplastMembrane] + 0.0252128 prot_G01328 [chloroplast] => [FA0200] FA 18:4;O [(9Z)-(13S)-12,13-Epoxyoctadeca-9,11,15-trienoate] [chloroplastMembrane] + H2O, water [chloroplast]. Allene oxide synthase (EC 4.2.1.92), encoded by ATAre_2_5G41450.
- [FA0200] FA 18:4;O [(9Z)-(13S)-12,13-Epoxyoctadeca-9,11,15-trienoate] [chloroplastMembrane] + 0.0862074 prot_G00852 [chloroplast] => [FA0201] FA 18:4;O [(15Z)-12-Oxophyto-10,15-dienoate] [chloroplastMembrane]. Allene oxide cyclase (EC 5.3.99.6), encoded by ATAre_2_3G34590.
- [FA0200] FA 18:4;O [(9Z)-(13S)-12,13-Epoxyoctadeca-9,11,15-trienoate] [chloroplastMembrane] + 0.0854074 prot_G00842 [chloroplast] => [FA0201] FA 18:4;O [(15Z)-12-Oxophyto-10,15-dienoate] [chloroplastMembrane]. Allene oxide cyclase (EC 5.3.99.6), encoded by ATAre_2_3G34600.
- [FA0200] FA 18:4;O [(9Z)-(13S)-12,13-Epoxyoctadeca-9,11,15-trienoate] [chloroplastMembrane] + 0.0878963 prot_G00736 [chloroplast] => [FA0201] FA 18:4;O [(15Z)-12-Oxophyto-10,15-dienoate] [chloroplastMembrane]. Allene oxide cyclase (EC 5.3.99.6), encoded by ATAre_2_3G34610.
- O2, oxygen [chloroplast] + [FA0101] FA 18:3(9Z,12Z,15Z) [chloroplastMembrane] + 0.382153 prot_G00031 [chloroplast] => [FA0200] FA 18:3;O2 [(9Z,11E,15Z)-(13S)-Hydroperoxyoctadeca-9,11,15-trienoate] [chloroplastMembrane]. 13-lipoperoxidase (EC 1.13.11.12), encoded by ATAre_2_1G64450.
- O2, oxygen [chloroplast] + [FA0101] FA 18:3(9Z,12Z,15Z) [chloroplastMembrane] + 0.372504 prot_G00863 [chloroplast] => [FA0200] FA 18:3;O2 [(9Z,11E,15Z)-(13S)-Hydroperoxyoctadeca-9,11,15-trienoate] [chloroplastMembrane]. 13-lipoperoxidase (EC 1.13.11.12), encoded by ATAre_2_3G40940.